Cardiolipin Biosynthesis CL(i-14:0/a-13:0/18:2(9Z,11Z)/i-24:0) (SMP0060847, PW061797)

Organism: Homo sapiens
Category: Disease

Reactions:
1. NADH + Dihydroxyacetone phosphate + Hydrogen Ion => NAD + Glycerol 3-phosphate; enzyme: Glycerol-3-phosphate dehydrogenase [NAD(+)], cytoplasmic (GPD1)
2. Isotetradecanoyl-CoA + Glycerol 3-phosphate => Coenzyme A + LPA(i-14:0/0:0); enzyme: Glycerol-3-phosphate acyltransferase 1, mitochondrial (GPAM)
3. LPA(i-14:0/0:0) + Anteisotridecanoyl-CoA => Coenzyme A + PA(i-14:0/a-13:0); enzyme: 1-acyl-sn-glycerol-3-phosphate acyltransferase epsilon (AGPAT5)
4. Cytidine triphosphate + PA(i-14:0/a-13:0) => CDP-DG(i-14:0/a-13:0) + Pyrophosphate; enzyme: Phosphatidate cytidylyltransferase 2 (CDS2); EC 2.7.7.41
5. CDP-DG(i-14:0/a-13:0) + Glycerol 3-phosphate => Cytidine monophosphate + PGP(i-14:0/a-13:0); enzyme: CDP-diacylglycerol--glycerol-3-phosphate 3-phosphatidyltransferase, mitochondrial (PGS1); EC 2.7.8.5
6. Water + PGP(i-14:0/a-13:0) => PG(i-14:0/a-13:0) + Phosphate; enzyme: Phosphatidylglycerophosphatase and protein-tyrosine phosphatase 1 (PTPMT1)
7. CDP-DG(18:2(9Z,11Z)/i-24:0) + PG(i-14:0/a-13:0) => Cytidine monophosphate + CL(i-14:0/a-13:0/18:2(9Z,11Z)/i-24:0); enzyme: Cardiolipin synthase (CRLS1)

Linked pathways:
Glycolysis via Dihydroxyacetone phosphate

Proteins:
Phosphatidate cytidylyltransferase 2 (CDS2, O95674); Cardiolipin synthase (CRLS1, Q9UJA2); CDP-diacylglycerol--glycerol-3-phosphate 3-phosphatidyltransferase, mitochondrial (PGS1, Q32NB8); Glycerol-3-phosphate acyltransferase 1, mitochondrial (GPAM, Q9HCL2); Glycerol-3-phosphate dehydrogenase [NAD(+)], cytoplasmic (GPD1, P21695); Phosphatidylglycerophosphatase and protein-tyrosine phosphatase 1 (PTPMT1, Q8WUK0); 1-acyl-sn-glycerol-3-phosphate acyltransferase epsilon (AGPAT5, Q9NUQ2)

Metabolites:
Anteisotridecanoyl-CoA; CDP-DG(18:2(9Z,11Z)/i-24:0); CDP-DG(i-14:0/a-13:0); CL(i-14:0/a-13:0/18:2(9Z,11Z)/i-24:0); Coenzyme A; Cytidine monophosphate; Cytidine triphosphate; Dihydroxyacetone phosphate; Glycerol 3-phosphate; Hydrogen Ion; Isotetradecanoyl-CoA; LPA(i-14:0/0:0); NAD; NADH; PA(i-14:0/a-13:0); PG(i-14:0/a-13:0); PGP(i-14:0/a-13:0); Phosphate; Pyrophosphate; Water

Summary:
Cardiolipin (CL) is an important component of the inner mitochondrial membrane where it constitutes about 20% of the total lipid composition. It is essential for the optimal function of numerous enzymes that are involved in mitochondrial energy metabolism. (Wikipedia) Cardiolipin biosynthesis occurs mainly in the mitochondria, but there also exists an alternative synthesis route for CDP-diacylglycerol that takes place in the endoplasmic reticulum. This second route may supplement this pathway. All membrane-localized enzymes are coloured dark green in the image. First, dihydroxyacetone phosphate (or glycerone phosphate) from glycolysis is used by the cytosolic enzyme glycerol-3-phosphate dehydrogenase [NAD(+)] to synthesize sn-glycerol 3-phosphate. Second, the mitochondrial outer membrane enzyme glycerol-3-phosphate acyltransferase esterifies an acyl-group to the sn-1 position of sn-glycerol 3-phosphate to form 1-acyl-sn-glycerol 3-phosphate (lysophosphatidic acid or LPA). Third, the enzyme 1-acyl-sn-glycerol-3-phosphate acyltransferase converts LPA into phosphatidic acid (PA or 1,2-diacyl-sn-glycerol 3-phosphate) by esterifying an acyl-group to the sn-2 position of the glycerol backbone. PA is then transferred to the inner mitochondrial membrane to continue cardiolipin synthesis. Fourth, magnesium-dependent phosphatidate cytidylyltransferase catalyzes the conversion of PA into CDP-diacylglycerol. Fifth, CDP-diacylglycerol--glycerol-3-phosphate 3-phosphatidyltransferase synthesizes phosphatidylglycerophosphate (PGP). Sixth, phosphatidylglycerophosphatase and protein-tyrosine phosphatase dephosphorylates PGP to form phosphatidylglycerol (PG). Last, cardiolipin synthase catalyzes the synthesis of cardiolipin by transferring a phosphatidyl group from a second CDP-diacylglycerol to PG. It requires a divalent metal cation cofactor. Newly synthesized cardiolipins undergo remodeling, a process carried out by the enzyme tafazzin. A mutated tafazzin gene disrupts this post-synthetic remodeling and causes Barth syndrome (BTHS), an X-linked human disease (PMID: 16973164). BTHS patients seem to lack acyl specificity and consequently, many potential cardiolipin species can exist (PMID: 16226238).

References:
PMID 16678169, PMID 21173190, PMID 22409430, PMID 18238778, PMID 16460752, PMID 24549054, PMID 7772607, PMID 14702039, PMID 17974005